Path2Models BMID000000140352: Alanine, aspartate and glutamate metabolism
Organism: Dictyoglomus turgidum (strain Z-1310 / DSM 6724)
21 reactions and 31 genes.
The model assigns no subsystems; reactions are grouped by the KEGG pathway of their KEGG reaction, so a group may be only a fragment of its pathway. Arrows are two-way because the pipeline did not curate directions.

- H2O + L-glutamine zwitterion + 5-phosphoribosyl diphosphate <=> diphosphate(3-) + 5-phosphonato-D-ribosylaminium(1-) + L-glutamate in the intracellular. 5-phosphoribosylamine:diphosphate phospho-alpha-D-ribosyltransferase (glutamate-amidating) (EC 2.4.2.14), encoded by Dtur_1419 or MetaCyc_GH4F_1468_MONOMER.
- H2O + 2 ATP + L-glutamine zwitterion + bicarbonate <=> 2 H(+) + carbamoyl phosphate(2-) + 2 ADP + L-glutamate + phosphate in the intracellular. hydrogen-carbonate:L-glutamine amido-ligase (ADP-forming, carbamate-phosphorylating) (EC 6.3.5.5), encoded by Dtur_0588 or Dtur_1782 or Dtur_1783 or MetaCyc_GH4F_1834_MONOMER or MetaCyc_GH4F_1835_MONOMER.
- H(+) + N-carbamoyl-L-aspartate(2-) + phosphate <=> carbamoyl phosphate(2-) + L-aspartate(1-) in the intracellular. carbamoyl-phosphate:L-aspartate carbamoyltransferase (EC 2.1.3.2), encoded by Dtur_1575 or MetaCyc_GH4F_1624_MONOMER.
- H(+) + IMP(2-) + L-aspartate(1-) + GTP <=> 2 H(+) + GDP(2-) + N(6)-(1,2-dicarboxylatoethyl)-AMP(4-) + phosphate in the intracellular. IMP:L-aspartate ligase (GDP-forming) (EC 6.3.4.4), encoded by Dtur_0966 or MetaCyc_GH4F_979_MONOMER.
- AMP + fumarate(2-) <=> N(6)-(1,2-dicarboxylatoethyl)-AMP(4-) in the intracellular. N6-(1,2-dicarboxyethyl)AMP AMP-lyase (fumarate-forming) (EC 4.3.2.2), encoded by Dtur_1423 or MetaCyc_GH4F_1472_MONOMER.
- H2O + dioxygen + L-aspartate(1-) <=> NH4(+) + hydrogen peroxide + oxaloacetate in the intracellular. L-Aspartic acid:oxygen oxidoreductase (deaminating) (EC 1.4.3.15, 1.4.3.16, 1.4.3.2), encoded by Dtur_0753.
- H2O + L-alanine zwitterion + NAD(+) <=> H(+) + NADH(2-) + NH4(+) + pyruvate in the intracellular. L-Alanine:NAD+ oxidoreductase (deaminating) (EC 1.4.1.1), encoded by Dtur_1049 or MetaCyc_GH4F_1063_MONOMER.
- H(+) + NADH(2-) + 2-oxoglutarate + L-glutamine zwitterion <=> NAD(+) + 2 L-glutamate in the intracellular. L-glutamate:NAD+ oxidoreductase (transaminating) (EC 1.4.1.14), encoded by Dtur_1068 or MetaCyc_GH4F_1085_MONOMER.
- H(+) + 2-oxoglutarate + L-glutamine zwitterion + NADPH <=> NADP(+) + 2 L-glutamate in the intracellular. L-Glutamate:NADP+ oxidoreductase (transaminating) (EC 1.4.1.13), encoded by Dtur_1068 or MetaCyc_GH4F_1085_MONOMER.
- H(+) + L-glutamine zwitterion + ADP + phosphate <=> NH4(+) + ATP + L-glutamate in the intracellular. L-Glutamate:ammonia ligase (ADP-forming) (EC 6.3.1.2), encoded by Dtur_0180 or MetaCyc_GH4F_180_MONOMER.
- L-glutamine zwitterion + beta-D-fructofuranose 6-phosphate(2-) <=> 2-ammonio-2-deoxy-D-glucopyranose 6-phosphate(1-) + L-glutamate in the intracellular. L-glutamine:D-fructose-6-phosphate isomerase (deaminating) (EC 2.6.1.16), encoded by Dtur_0379 or Dtur_1020 or Dtur_1620 or MetaCyc_GH4F_1033_MONOMER or MetaCyc_GH4F_1670_MONOMER.
- H2O + L-glutamine zwitterion <=> NH4(+) + L-glutamate in the intracellular. L-Glutamine amidohydrolase (EC 1.4.1.13, 1.4.7.1, 3.5.1.2, 3.5.1.38, 4.3.3.6, 6.3.5.4, 6.3.5.5), encoded by Dtur_0180 or MetaCyc_GH4F_305_MONOMER or MetaCyc_GH4F_1085_MONOMER or MetaCyc_GH4F_1533_MONOMER or MetaCyc_GH4F_1834_MONOMER or MetaCyc_GH4F_1835_MONOMER.
- H2O + NAD(+) + L-glutamate <=> H(+) + NADH(2-) + NH4(+) + 2-oxoglutarate in the intracellular. L-glutamate:NAD+ oxidoreductase (deaminating) (EC 1.4.1.2, 1.4.1.3, 1.4.1.4), encoded by Dtur_1068.
- H2O + NADP(+) + L-glutamate <=> H(+) + NH4(+) + 2-oxoglutarate + NADPH in the intracellular. L-Glutamate:NADP+ oxidoreductase (deaminating) (EC 1.4.1.13, 1.4.1.2, 1.4.1.3, 1.4.1.4), encoded by Dtur_1068 or MetaCyc_GH4F_1085_MONOMER.
- pyruvate + L-glutamate <=> 2-oxoglutarate + L-alanine zwitterion in the intracellular. L-Alanine:2-oxoglutarate aminotransferase (EC 2.6.1.2), encoded by Dtur_1049.
- pyruvate + glycine <=> L-alanine zwitterion + glyoxylate in the intracellular. L-Alanine:glyoxylate aminotransferase (EC 2.6.1.44), encoded by Dtur_1049.
- pyruvate + L-aspartate(1-) <=> L-alanine zwitterion + oxaloacetate in the intracellular. L-alanine:oxaloacetate aminotransferase (EC 2.6.1.12), encoded by Dtur_1049.
- 3 H(+) + carbamoyl phosphate(2-) + 2 ADP + phosphate <=> CO(2) + NH4(+) + H2O + 2 ATP in the intracellular. Carbon-dioxide:ammonia ligase (ADP-forming,carbamate-phosphorylating) (EC 6.3.4.16), encoded by MetaCyc_GH4F_1834_MONOMER or MetaCyc_GH4F_1835_MONOMER.
- H2O + ATP + L-glutamine zwitterion + L-aspartate(1-) <=> H(+) + diphosphate(3-) + AMP + L-asparagine zwitterion + L-glutamate in the intracellular. L-aspartate:L-glutamine amido-ligase (AMP-forming) (EC 6.3.5.4), encoded by Dtur_1068.
- H(+) + diphosphate(3-) + AMP + (N(omega)-L-arginino)succinate(1-) <=> L-citrulline zwitterion + ATP + L-aspartate(1-) in the intracellular. L-Citrulline:L-aspartate ligase (AMP-forming) (EC 6.3.4.5), encoded by Dtur_1787 or MetaCyc_GH4F_1839_MONOMER.
- L-argininium(1+) + fumarate(2-) <=> (N(omega)-L-arginino)succinate(1-) in the intracellular. 2-(Nomega-L-arginino)succinate arginine-lyase (fumarate-forming) (EC 4.3.2.1), encoded by Dtur_1781 or MetaCyc_GH4F_1833_MONOMER.

Genes: Dtur_1419, MetaCyc_GH4F_1468_MONOMER, Dtur_1423, MetaCyc_GH4F_1472_MONOMER, Dtur_0966, MetaCyc_GH4F_979_MONOMER, Dtur_0588, Dtur_1782, Dtur_1783, MetaCyc_GH4F_1834_MONOMER, MetaCyc_GH4F_1835_MONOMER, Dtur_1575, MetaCyc_GH4F_1624_MONOMER, Dtur_0753, Dtur_1787, MetaCyc_GH4F_1839_MONOMER, Dtur_1781, MetaCyc_GH4F_1833_MONOMER, Dtur_1049, MetaCyc_GH4F_1063_MONOMER, Dtur_1068, MetaCyc_GH4F_1085_MONOMER, Dtur_0180, MetaCyc_GH4F_180_MONOMER, Dtur_0379, Dtur_1020, Dtur_1620, MetaCyc_GH4F_1033_MONOMER, MetaCyc_GH4F_1670_MONOMER, MetaCyc_GH4F_305_MONOMER, MetaCyc_GH4F_1533_MONOMER